# Cardiolipin Biosynthesis CL(i-12:0/i-19:0/i-16:0/a-17:0)[rac] (SMP0471017)

Organism: Homo sapiens
Category: Metabolite Pathway / Metabolic

## Summary
Cardiolipin (CL) is an important component of the inner mitochondrial membrane where it constitutes about 20% of the total lipid composition. It is essential for the optimal function of numerous enzymes that are involved in mitochondrial energy metabolism (Wikipedia). Cardiolipin biosynthesis occurs mainly in the mitochondria, but there also exists an alternative synthesis route for CDP-diacylglycerol that takes place in the endoplasmic reticulum. This second route may supplement this pathway. All membrane-localized enzymes are coloured dark green in the image. First, dihydroxyacetone phosphate (or glycerone phosphate) from glycolysis is used by the cytosolic enzyme glycerol-3-phosphate dehydrogenase [NAD(+)] to synthesize sn-glycerol 3-phosphate. Second, the mitochondrial outer membrane enzyme glycerol-3-phosphate acyltransferase esterifies an acyl-group to the sn-1 position of sn-glycerol 3-phosphate to form 1-acyl-sn-glycerol 3-phosphate (lysophosphatidic acid or LPA). Third, the enzyme 1-acyl-sn-glycerol-3-phosphate acyltransferase converts LPA into phosphatidic acid (PA or 1,2-diacyl-sn-glycerol 3-phosphate) by esterifying an acyl-group to the sn-2 position of the glycerol backbone. PA is then transferred to the inner mitochondrial membrane to continue cardiolipin synthesis. Fourth, magnesium-dependent phosphatidate cytidylyltransferase catalyzes the conversion of PA into CDP-diacylglycerol. Fifth, CDP-diacylglycerol--glycerol-3-phosphate 3-phosphatidyltransferase synthesizes phosphatidylglycerophosphate (PGP). Sixth, phosphatidylglycerophosphatase and protein-tyrosine phosphatase dephosphorylates PGP to form phosphatidylglycerol (PG). Last, cardiolipin synthase catalyzes the synthesis of cardiolipin by transferring a phosphatidyl group from a second CDP-diacylglycerol to PG. It requires a divalent metal cation cofactor.

## References
PMID 16678169, PMID 21173190, PMID 22409430, PMID 16460752, PMID 24549054, PMID 7772607, PMID 14702039, PMID 17974005